Biosynthesis of secondary metabolites in Saccharomyces cerevisiae S288C (part 3 of 4)
Subsystem of The Consensus Genome-Scale Metabolic Model of Yeast (SystemsBioinformatics/pub-data), a genome-scale metabolic model of Saccharomyces cerevisiae S288C. It holds 603 reactions and 294 genes.

- malonyl-CoA + H+ + tetracosanoyl-CoA -> CO2 + CoA + 3-oxohexacosanoyl-CoA in the endoplasmic reticulum membrane. elongase III (3-oxohexacosanoyl-CoA) (EC 2.3.1.199), encoded by ELO3.
- H+ + 3-oxohexacosanoyl-CoA + NADPH -> NADP(+) + (S)-3-hydroxyhexacosanoyl-CoA in the endoplasmic reticulum membrane. B-ketoacyl-CoA reductase ((S)-3-hydroxyhexacosanoyl-CoA) (EC 1.1.1.330), encoded by IFA38.
- (S)-3-hydroxyhexacosanoyl-CoA <-> H2O + trans-hexacos-2-enoyl-CoA in the endoplasmic reticulum membrane. B-hydroxyacyl-CoA dehydratase (trans-hexacos-2-enoyl-CoA) (EC 4.2.1.134), encoded by PHS1.
- H+ + NADPH + trans-hexacos-2-enoyl-CoA -> NADP(+) + hexacosanoyl-CoA in the endoplasmic reticulum membrane. trans-2-enoyl-CoA reductase (n-C26:0CoA) (EC 1.3.1.93), encoded by TSC13.
- 2 H+ + stearoyl-CoA + glycerol 3-phosphate -> CoA + 1-acyl-sn-glycerol 3-phosphate (18:0) in the endoplasmic reticulum membrane. glycerol-3-phosphate acyltransferase (18:0), ER membrane (EC 2.3.1.15, 2.3.1.42), encoded by GPT2. NOTES: model.S(1281,1002) curated (PR #222)
- palmitoleoyl-CoA(4-) + 1-acyl-sn-glycerol 3-phosphate (18:0) -> CoA + phosphatidate (1-18:0, 2-16:1) in the endoplasmic reticulum membrane. 1-acyl-sn-glycerol-3-phosphate acyltransferase (1-18:0, 2-16:1), ER membrane (EC 2.3.1.23, 2.3.1.51), encoded by ALE1.
- H2O + phosphatidate (1-18:0, 2-16:1) -> 2 H+ + phosphate + diglyceride (1-18:0, 2-16:1) in the endoplasmic reticulum membrane. PA phosphatase (1-18:0, 2-16:1), ER membrane (EC 3.1.3.4), encoded by PAH1. NOTES: model.S(1281,1040) curated (PR #222)
- H+ + diglyceride (1-18:0, 2-16:1) + CTP -> phosphatidate (1-18:0, 2-16:1) + CDP in the endoplasmic reticulum membrane. DAG kinase (1-18:0, 2-16:1), ER membrane (EC 2.7.1.174), encoded by DGK1. NOTES: model.S(1281,1206) curated (PR #222)
- H+ + phosphatidate (1-18:0, 2-16:1) + CTP <-> diphosphate + CDP-diacylglycerol (1-18:0, 2-16:1) in the endoplasmic reticulum membrane. CDP-diacylglycerol synthase (1-18:0, 2-16:1), ER membrane (EC 2.7.7.41), encoded by CDS1.
- CDP-diacylglycerol (1-18:0, 2-16:1) + L-serine -> 2 H+ + CMP + phosphatidyl-L-serine (1-18:0, 2-16:1) in the endoplasmic reticulum membrane. PS synthase (1-18:0, 2-16:1), ER membrane (EC 2.7.8.8), encoded by CHO1. NOTES: model.S(1281,1140) curated (PR #222)
- diglyceride (1-18:0, 2-16:1) + CDP-ethanolamine -> H+ + CMP + phosphatidylethanolamine (1-18:0, 2-16:1) in the endoplasmic reticulum membrane. ethanolaminephosphotransferase (1-18:0, 2-16:1), ER membrane (EC 2.7.8.1, 2.7.8.2), encoded by EPT1.
- S-adenosyl-L-methionine + phosphatidylethanolamine (1-18:0, 2-16:1) -> H+ + S-adenosyl-L-homocysteine + phosphatidyl-N-methylethanolamine (1-18:0, 2-16:1) in the endoplasmic reticulum membrane. PE methyltransferase (1-18:0, 2-16:1), ER membrane (EC 2.1.1.17, 2.1.1.71), encoded by CHO2 or OPI3.
- S-adenosyl-L-methionine + phosphatidyl-N-methylethanolamine (1-18:0, 2-16:1) -> H+ + S-adenosyl-L-homocysteine + phosphatidyl-N,N-dimethylethanolamine (1-18:0, 2-16:1) in the endoplasmic reticulum membrane. phosphatidyl-N-methylethanolamine methyltransferase (1-18:0, 2-16:1), ER membrane (EC 2.1.1.17, 2.1.1.71), encoded by OPI3.
- S-adenosyl-L-methionine + phosphatidyl-N,N-dimethylethanolamine (1-18:0, 2-16:1) -> H+ + S-adenosyl-L-homocysteine + phosphatidylcholine (1-18:0, 2-16:1) in the endoplasmic reticulum membrane. phosphatidyl-N,N-dimethylethanolamine methyltransferase (1-18:0, 2-16:1), ER membrane (EC 2.1.1.17, 2.1.1.71), encoded by OPI3.
- diglyceride (1-18:0, 2-16:1) + CDP-choline -> H+ + CMP + phosphatidylcholine (1-18:0, 2-16:1) in the endoplasmic reticulum membrane. cholinephosphotransferase (1-18:0, 2-16:1), ER membrane (EC 2.7.8.1, 2.7.8.2), encoded by EPT1 or CPT1.
- oleoyl-CoA + 1-acyl-sn-glycerol 3-phosphate (18:0) -> CoA + phosphatidate (1-18:0, 2-18:1) in the endoplasmic reticulum membrane. 1-acyl-sn-glycerol-3-phosphate acyltransferase (1-18:0, 2-18:1), ER membrane (EC 2.3.1.23, 2.3.1.51), encoded by SLC1 or ALE1.
- H2O + phosphatidate (1-18:0, 2-18:1) -> 2 H+ + phosphate + diglyceride (1-18:0, 2-18:1) in the endoplasmic reticulum membrane. PA phosphatase (1-18:0, 2-18:1), ER membrane (EC 3.1.3.4), encoded by PAH1. NOTES: model.S(1281,1041) curated (PR #222)
- H+ + diglyceride (1-18:0, 2-18:1) + CTP -> phosphatidate (1-18:0, 2-18:1) + CDP in the endoplasmic reticulum membrane. DAG kinase (1-18:0, 2-18:1), ER membrane (EC 2.7.1.174), encoded by DGK1. NOTES: model.S(1281,1210) curated (PR #222)
- H+ + phosphatidate (1-18:0, 2-18:1) + CTP <-> diphosphate + CDP-diacylglycerol (1-18:0, 2-18:1) in the endoplasmic reticulum membrane. CDP-diacylglycerol synthase (1-18:0, 2-18:1), ER membrane (EC 2.7.7.41), encoded by CDS1.
- CDP-diacylglycerol (1-18:0, 2-18:1) + L-serine -> 2 H+ + CMP + phosphatidyl-L-serine (1-18:0, 2-18:1) in the endoplasmic reticulum membrane. PS synthase (1-18:0, 2-18:1), ER membrane (EC 2.7.8.8), encoded by CHO1. NOTES: model.S(1281,1144) curated (PR #222)
- diglyceride (1-18:0, 2-18:1) + CDP-ethanolamine -> H+ + CMP + phosphatidylethanolamine (1-18:0, 2-18:1) in the endoplasmic reticulum membrane. ethanolaminephosphotransferase (1-18:0, 2-18:1), ER membrane (EC 2.7.8.1, 2.7.8.2), encoded by EPT1.
- S-adenosyl-L-methionine + phosphatidylethanolamine (1-18:0, 2-18:1) -> H+ + S-adenosyl-L-homocysteine + phosphatidyl-N-methylethanolamine (1-18:0, 2-18:1) in the endoplasmic reticulum membrane. PE methyltransferase (1-18:0, 2-18:1), ER membrane (EC 2.1.1.17, 2.1.1.71), encoded by CHO2 or OPI3.
- S-adenosyl-L-methionine + phosphatidyl-N-methylethanolamine (1-18:0, 2-18:1) -> H+ + S-adenosyl-L-homocysteine + phosphatidyl-N,N-dimethylethanolamine (1-18:0, 2-18:1) in the endoplasmic reticulum membrane. phosphatidyl-N-methylethanolamine methyltransferase (1-18:0, 2-18:1), ER membrane (EC 2.1.1.17, 2.1.1.71), encoded by OPI3.
- S-adenosyl-L-methionine + phosphatidyl-N,N-dimethylethanolamine (1-18:0, 2-18:1) -> H+ + S-adenosyl-L-homocysteine + phosphatidylcholine (1-18:0, 2-18:1) in the endoplasmic reticulum membrane. phosphatidyl-N,N-dimethylethanolamine methyltransferase (1-18:0, 2-18:1), ER membrane (EC 2.1.1.17, 2.1.1.71), encoded by OPI3.
- diglyceride (1-18:0, 2-18:1) + CDP-choline -> H+ + CMP + phosphatidylcholine (1-18:0, 2-18:1) in the endoplasmic reticulum membrane. cholinephosphotransferase (1-18:0, 2-18:1), ER membrane (EC 2.7.8.1, 2.7.8.2), encoded by EPT1 or CPT1.
- 2 H+ + stearoyl-CoA + dihydroxyacetone phosphate -> CoA + acylglycerone phosphate (18:0) in the endoplasmic reticulum membrane. dihydroxyacetone phosphate acyltransferase (18:0), ER membrane (EC 2.3.1.15, 2.3.1.42), encoded by GPT2. NOTES: model.S(1281,1006) curated (PR #222)
- 2 H+ + palmitoyl-CoA + glycerol 3-phosphate -> CoA + 1-acyl-sn-glycerol 3-phosphate (16:0) in the endoplasmic reticulum membrane. glycerol-3-phosphate acyltransferase (16:0), ER membrane (EC 2.3.1.15, 2.3.1.42), encoded by SCT1 or GPT2. NOTES: model.S(1281,1000) curated (PR #222)
- palmitoleoyl-CoA(4-) + 1-acyl-sn-glycerol 3-phosphate (16:0) -> CoA + phosphatidate (1-16:0, 2-16:1) in the endoplasmic reticulum membrane. 1-acyl-sn-glycerol-3-phosphate acyltransferase (1-16:0, 2-16:1), ER membrane (EC 2.3.1.23, 2.3.1.51), encoded by ALE1.
- H2O + phosphatidate (1-16:0, 2-16:1) -> 2 H+ + phosphate + diglyceride (1-16:0, 2-16:1) in the endoplasmic reticulum membrane. PA phosphatase (1-16:0, 2-16:1), ER membrane (EC 3.1.3.4), encoded by PAH1. NOTES: model.S(1281,1036) curated (PR #222)
- H+ + diglyceride (1-16:0, 2-16:1) + CTP -> phosphatidate (1-16:0, 2-16:1) + CDP in the endoplasmic reticulum membrane. DAG kinase (1-16:0, 2-16:1), ER membrane (EC 2.7.1.174), encoded by DGK1. NOTES: model.S(1281,1204) curated (PR #222)
- H+ + phosphatidate (1-16:0, 2-16:1) + CTP <-> diphosphate + CDP-diacylglycerol (1-16:0, 2-16:1) in the endoplasmic reticulum membrane. CDP-diacylglycerol synthase (1-16:0, 2-16:1), ER membrane (EC 2.7.7.41), encoded by CDS1.
- CDP-diacylglycerol (1-16:0, 2-16:1) + L-serine -> 2 H+ + CMP + phosphatidyl-L-serine (1-16:0, 2-16:1) in the endoplasmic reticulum membrane. PS synthase (1-16:0, 2-16:1), ER membrane (EC 2.7.8.8), encoded by CHO1. NOTES: model.S(1281,1138) curated (PR #222)
- diglyceride (1-16:0, 2-16:1) + CDP-ethanolamine -> H+ + CMP + phosphatidylethanolamine (1-16:0, 2-16:1) in the endoplasmic reticulum membrane. ethanolaminephosphotransferase (1-16:0, 2-16:1), ER membrane (EC 2.7.8.1, 2.7.8.2), encoded by EPT1.
- phosphatidylethanolamine (1-16:0, 2-16:1) + S-adenosyl-L-methionine -> H+ + S-adenosyl-L-homocysteine + phosphatidyl-N-methylethanolamine (1-16:0, 2-16:1) in the endoplasmic reticulum membrane. PE methyltransferase (1-16:0, 2-16:1), ER membrane (EC 2.1.1.17, 2.1.1.71), encoded by CHO2 or OPI3.
- S-adenosyl-L-methionine + phosphatidyl-N-methylethanolamine (1-16:0, 2-16:1) -> H+ + S-adenosyl-L-homocysteine + phosphatidyl-N,N-dimethylethanolamine (1-16:0, 2-16:1) in the endoplasmic reticulum membrane. phosphatidyl-N-methylethanolamine methyltransferase (1-16:0, 2-16:1), ER membrane (EC 2.1.1.17, 2.1.1.71), encoded by OPI3.
- S-adenosyl-L-methionine + phosphatidyl-N,N-dimethylethanolamine (1-16:0, 2-16:1) -> H+ + S-adenosyl-L-homocysteine + phosphatidylcholine (1-16:0, 2-16:1) in the endoplasmic reticulum membrane. phosphatidyl-N,N-dimethylethanolamine methyltransferase (1-16:0, 2-16:1), ER membrane (EC 2.1.1.17, 2.1.1.71), encoded by OPI3.
- diglyceride (1-16:0, 2-16:1) + CDP-choline -> H+ + CMP + phosphatidylcholine (1-16:0, 2-16:1) in the endoplasmic reticulum membrane. cholinephosphotransferase (1-16:0, 2-16:1), ER membrane (EC 2.7.8.1, 2.7.8.2), encoded by EPT1 or CPT1.
- oleoyl-CoA + 1-acyl-sn-glycerol 3-phosphate (16:0) -> CoA + phosphatidate (1-16:0, 2-18:1) in the endoplasmic reticulum membrane. 1-acyl-sn-glycerol-3-phosphate acyltransferase (1-16:0, 2-18:1), ER membrane (EC 2.3.1.23, 2.3.1.51), encoded by SLC1 or ALE1.
- H2O + phosphatidate (1-16:0, 2-18:1) -> 2 H+ + phosphate + diglyceride (1-16:0, 2-18:1) in the endoplasmic reticulum membrane. PA phosphatase (1-16:0, 2-18:1), ER membrane (EC 3.1.3.4), encoded by PAH1. NOTES: model.S(1281,1037) curated (PR #222)
- H+ + diglyceride (1-16:0, 2-18:1) + CTP -> phosphatidate (1-16:0, 2-18:1) + CDP in the endoplasmic reticulum membrane. DAG kinase (1-16:0, 2-18:1), ER membrane (EC 2.7.1.174), encoded by DGK1. NOTES: model.S(1281,1208) curated (PR #222)
- H+ + phosphatidate (1-16:0, 2-18:1) + CTP <-> diphosphate + CDP-diacylglycerol (1-16:0, 2-18:1) in the endoplasmic reticulum membrane. CDP-diacylglycerol synthase (1-16:0, 2-18:1), ER membrane (EC 2.7.7.41), encoded by CDS1.
- CDP-diacylglycerol (1-16:0, 2-18:1) + L-serine -> 2 H+ + CMP + phosphatidyl-L-serine (1-16:0, 2-18:1) in the endoplasmic reticulum membrane. PS synthase (1-16:0, 2-18:1), ER membrane (EC 2.7.8.8), encoded by CHO1. NOTES: model.S(1281,1142) curated (PR #222)
- diglyceride (1-16:0, 2-18:1) + CDP-ethanolamine -> H+ + CMP + phosphatidylethanolamine (1-16:0, 2-18:1) in the endoplasmic reticulum membrane. ethanolaminephosphotransferase (1-16:0, 2-18:1), ER membrane (EC 2.7.8.1, 2.7.8.2), encoded by EPT1.
- S-adenosyl-L-methionine + phosphatidylethanolamine (1-16:0, 2-18:1) -> H+ + S-adenosyl-L-homocysteine + phosphatidyl-N-methylethanolamine (1-16:0, 2-18:1) in the endoplasmic reticulum membrane. PE methyltransferase (1-16:0, 2-18:1), ER membrane (EC 2.1.1.17, 2.1.1.71), encoded by CHO2 or OPI3.
- S-adenosyl-L-methionine + phosphatidyl-N-methylethanolamine (1-16:0, 2-18:1) -> H+ + S-adenosyl-L-homocysteine + phosphatidyl-N,N-dimethylethanolamine (1-16:0, 2-18:1) in the endoplasmic reticulum membrane. phosphatidyl-N-methylethanolamine methyltransferase (1-16:0, 2-18:1), ER membrane (EC 2.1.1.17, 2.1.1.71), encoded by OPI3.
- S-adenosyl-L-methionine + phosphatidyl-N,N-dimethylethanolamine (1-16:0, 2-18:1) -> H+ + S-adenosyl-L-homocysteine + phosphatidylcholine (1-16:0, 2-18:1) in the endoplasmic reticulum membrane. phosphatidyl-N,N-dimethylethanolamine methyltransferase (1-16:0, 2-18:1), ER membrane (EC 2.1.1.17, 2.1.1.71), encoded by OPI3.
- diglyceride (1-16:0, 2-18:1) + CDP-choline -> H+ + CMP + phosphatidylcholine (1-16:0, 2-18:1) in the endoplasmic reticulum membrane. cholinephosphotransferase (1-16:0, 2-18:1), ER membrane (EC 2.7.8.1, 2.7.8.2), encoded by EPT1 or CPT1.
- 2 H+ + palmitoyl-CoA + dihydroxyacetone phosphate -> CoA + acylglycerone phosphate (16:0) in the endoplasmic reticulum membrane. dihydroxyacetone phosphate acyltransferase (16:0), ER membrane (EC 2.3.1.15, 2.3.1.42), encoded by SCT1 or GPT2. NOTES: model.S(1281,1004) curated (PR #222)
- H2O + palmitoleoyl-CoA(4-) -> CoA + H+ + palmitoleate in the peroxisome. peroxisomal acyl-CoA thioesterase (16:1) (EC 3.1.2.2), encoded by TES1.
- H2O + oleoyl-CoA -> CoA + H+ + oleate in the peroxisome. peroxisomal acyl-CoA thioesterase (18:1) (EC 3.1.2.2), encoded by TES1.
- 4 H+ + oxygen + palmitoleoyl-CoA(4-) -> hydrogen peroxide + trans-2,cis-9-hexadecadienoyl-CoA in the peroxisome. acyl-CoA oxidase (palmitoleoyl-CoA) (EC 1.3.3.6), encoded by POX1. NOTES: model.S(608,936) curated (PR #222)
- oleoyl-CoA + oxygen -> hydrogen peroxide + trans-2,cis-9-octadecadienoyl-CoA in the peroxisome. acyl-CoA oxidase (oleoyl-CoA) (EC 1.3.3.6), encoded by POX1.
- CoA + acetoacetyl-CoA -> 2 acetyl-CoA in the peroxisome. acetyl-CoA C-acyltransferase (acetyl-CoA) (EC 2.3.1.16), encoded by POT1.
- CoA + 3-oxohexanoyl-CoA -> acetyl-CoA + butanoyl-CoA in the peroxisome. acetyl-CoA C-acyltransferase (butanoyl-CoA) (EC 2.3.1.16), encoded by POT1.
- H2O + butanoyl-CoA -> CoA + 5 H+ + butyrate in the peroxisome. peroxisomal acyl-CoA thioesterase (4:0) (EC 3.1.2.2), encoded by TES1. NOTES: model.S(608,926) curated (PR #222)
- oxygen + butanoyl-CoA -> hydrogen peroxide + but-2-enoyl-CoA in the peroxisome. acyl-CoA oxidase (butanoyl-CoA) (EC 1.3.3.6), encoded by POX1. NOTES: MetaNetX ID curated (PR #220)
- CoA + 3-oxooctanoyl-CoA -> acetyl-CoA + hexanoyl-CoA in the peroxisome. acetyl-CoA C-acyltransferase (hexanoyl-CoA) (EC 2.3.1.16), encoded by POT1.
- H2O + hexanoyl-CoA -> CoA + 5 H+ + hexanoate in the peroxisome. peroxisomal acyl-CoA thioesterase (6:0) (EC 3.1.2.2), encoded by TES1. NOTES: model.S(608,927) curated (PR #222)
- oxygen + hexanoyl-CoA -> hydrogen peroxide + trans-hex-2-enoyl-CoA in the peroxisome. acyl-CoA oxidase (hexanoyl-CoA) (EC 1.3.3.6), encoded by POX1. NOTES: MetaNetX ID curated (PR #220)
- CoA + 3-oxoicosanoyl-CoA -> acetyl-CoA + stearoyl-CoA in the peroxisome. acetyl-CoA C-acyltransferase (stearoyl-CoA) (EC 2.3.1.16), encoded by POT1.
- oxygen + stearoyl-CoA -> hydrogen peroxide + trans-octadec-2-enoyl-CoA in the peroxisome. acyl-CoA oxidase (octadecanoyl-CoA) (EC 1.3.3.6), encoded by POX1.
- H2O + stearoyl-CoA -> CoA + H+ + stearate in the peroxisome. peroxisomal acyl-CoA thioesterase (EC 3.1.2.2), encoded by TES1.
- CoA + 3-oxodocosanoyl-CoA -> acetyl-CoA + icosanoyl-CoA in the peroxisome. acetyl-CoA C-acyltransferase (icosanoyl-CoA) (EC 2.3.1.16), encoded by POT1.
- oxygen + icosanoyl-CoA -> hydrogen peroxide + trans-icos-2-enoyl-CoA in the peroxisome. acyl-CoA oxidase (icosanoyl-CoA) (EC 1.3.3.6), encoded by POX1.
- CoA + 3-oxotetracosanoyl-CoA -> acetyl-CoA + docosanoyl-CoA in the peroxisome. acetyl-CoA C-acyltransferase (docosanoyl-CoA) (EC 2.3.1.16), encoded by POT1.
- oxygen + docosanoyl-CoA -> hydrogen peroxide + trans-docos-2-enoyl-CoA in the peroxisome. acyl-CoA oxidase (docosanoyl-CoA) (EC 1.3.3.6), encoded by POX1.
- CoA + 3-oxo-cis-hexadec-9-enoyl-CoA -> acetyl-CoA + cis-tetradec-7-enoyl-CoA in the peroxisome. acetyl-CoA C-acyltransferase (cis-tetradec-7-enoyl-CoA) (EC 2.3.1.16), encoded by POT1.
- oxygen + cis-tetradec-7-enoyl-CoA -> hydrogen peroxide + trans-2,cis-7-tetradecadienoyl-CoA in the peroxisome. acyl-CoA oxidase (cis-tetradec-7-enoyl-CoA) (EC 1.3.3.6), encoded by POX1.
- CoA + 3-oxo-cis-tetradec-7-enoyl-CoA -> acetyl-CoA + cis-dodec-5-enoyl-CoA in the peroxisome. acetyl-CoA C-acyltransferase (cis-dodec-5-enoyl-CoA) (EC 2.3.1.16), encoded by POT1.
- oxygen + cis-dodec-5-enoyl-CoA -> hydrogen peroxide + trans-2,cis-5-dodecadienoyl-CoA in the peroxisome. acyl-CoA oxidase (cis-dodec-5-enoyl-CoA) (EC 1.3.3.6), encoded by POX1.
- CoA + 3-oxo-cis-dodec-5-enoyl-CoA -> acetyl-CoA + cis-dec-3-enoyl-CoA in the peroxisome. acetyl-CoA C-acyltransferase (cis-dec-3-enoyl-CoA) (EC 2.3.1.16), encoded by POT1.
- CoA + 3-oxo-cis-octadec-9-enoyl-CoA -> acetyl-CoA + cis-hexadec-7-enoyl-CoA in the peroxisome. acetyl-CoA C-acyltransferase (cis-hexadec-7-enoyl-CoA) (EC 2.3.1.16), encoded by POT1.
- oxygen + cis-hexadec-7-enoyl-CoA -> hydrogen peroxide + trans-2,cis-7-hexadecadienoyl-CoA in the peroxisome. acyl-CoA oxidase (cis-hexadec-7-enoyl-CoA) (EC 1.3.3.6), encoded by POX1.
- CoA + 3-oxo-cis-hexadec-7-enoyl-CoA -> acetyl-CoA + cis-tetradec-5-enoyl-CoA in the peroxisome. acetyl-CoA C-acyltransferase (cis-tetradec-5-enoyl-CoA) (EC 2.3.1.16), encoded by POT1.
- oxygen + cis-tetradec-5-enoyl-CoA -> hydrogen peroxide + trans-2,cis-5-tetradecadienoyl-CoA in the peroxisome. acyl-CoA oxidase (cis-tetradec-5-enoyl-CoA) (EC 1.3.3.6), encoded by POX1.
- CoA + 3-oxo-cis-tetradec-5-enoyl-CoA -> acetyl-CoA + cis-dodec-3-enoyl-CoA in the peroxisome. acetyl-CoA C-acyltransferase (cis-dodec-3-enoyl-CoA) (EC 2.3.1.16), encoded by POT1.
- 2 H+ + palmitoleoyl-CoA(4-) + glycerol 3-phosphate -> CoA + 1-acyl-sn-glycerol 3-phosphate (16:1) in the endoplasmic reticulum membrane. glycerol-3-phosphate acyltransferase (16:1), ER membrane (EC 2.3.1.15, 2.3.1.42), encoded by SCT1 or GPT2. NOTES: model.S(1281,1001) curated (PR #222)
- palmitoleoyl-CoA(4-) + 1-acyl-sn-glycerol 3-phosphate (16:1) -> CoA + phosphatidate (1-16:1, 2-16:1) in the endoplasmic reticulum membrane. 1-acyl-sn-glycerol-3-phosphate acyltransferase (1-16:1, 2-16:1), ER membrane (EC 2.3.1.23, 2.3.1.51), encoded by ALE1.
- H2O + phosphatidate (1-16:1, 2-16:1) -> 2 H+ + phosphate + diglyceride (1-16:1, 2-16:1) in the endoplasmic reticulum membrane. PA phosphatase (1-16:1, 2-16:1), ER membrane (EC 3.1.3.4), encoded by PAH1. NOTES: model.S(1281,1038) curated (PR #222)
- H+ + diglyceride (1-16:1, 2-16:1) + CTP -> phosphatidate (1-16:1, 2-16:1) + CDP in the endoplasmic reticulum membrane. DAG kinase (1-16:1, 2-16:1), ER membrane (EC 2.7.1.174), encoded by DGK1. NOTES: model.S(1281,1205) curated (PR #222)
- H+ + phosphatidate (1-16:1, 2-16:1) + CTP <-> diphosphate + CDP-diacylglycerol (1-16:1, 2-16:1) in the endoplasmic reticulum membrane. CDP-diacylglycerol synthase (1-16:1, 2-16:1), ER membrane (EC 2.7.7.41), encoded by CDS1.
- CDP-diacylglycerol (1-16:1, 2-16:1) + L-serine -> 2 H+ + CMP + phosphatidyl-L-serine (1-16:1, 2-16:1) in the endoplasmic reticulum membrane. PS synthase (1-16:1, 2-16:1), ER membrane (EC 2.7.8.8), encoded by CHO1. NOTES: model.S(1281,1139) curated (PR #222)
- diglyceride (1-16:1, 2-16:1) + CDP-ethanolamine -> H+ + CMP + phosphatidylethanolamine (1-16:1, 2-16:1) in the endoplasmic reticulum membrane. ethanolaminephosphotransferase (1-16:1, 2-16:1), ER membrane (EC 2.7.8.1, 2.7.8.2), encoded by EPT1.
- S-adenosyl-L-methionine + phosphatidylethanolamine (1-16:1, 2-16:1) -> H+ + S-adenosyl-L-homocysteine + phosphatidyl-N-methylethanolamine (1-16:1, 2-16:1) in the endoplasmic reticulum membrane. PE methyltransferase (1-16:1, 2-16:1), ER membrane (EC 2.1.1.17, 2.1.1.71), encoded by CHO2 or OPI3.
- S-adenosyl-L-methionine + phosphatidyl-N-methylethanolamine (1-16:1, 2-16:1) -> H+ + S-adenosyl-L-homocysteine + phosphatidyl-N,N-dimethylethanolamine (1-16:1, 2-16:1) in the endoplasmic reticulum membrane. phosphatidyl-N-methylethanolamine methyltransferase (1-16:1, 2-16:1), ER membrane (EC 2.1.1.17, 2.1.1.71), encoded by OPI3.
- S-adenosyl-L-methionine + phosphatidyl-N,N-dimethylethanolamine (1-16:1, 2-16:1) -> H+ + S-adenosyl-L-homocysteine + phosphatidylcholine (1-16:1, 2-16:1) in the endoplasmic reticulum membrane. phosphatidyl-N,N-dimethylethanolamine methyltransferase (1-16:1, 2-16:1), ER membrane (EC 2.1.1.17, 2.1.1.71), encoded by OPI3.
- diglyceride (1-16:1, 2-16:1) + CDP-choline -> H+ + CMP + phosphatidylcholine (1-16:1, 2-16:1) in the endoplasmic reticulum membrane. cholinephosphotransferase (1-16:1, 2-16:1), ER membrane (EC 2.7.8.1, 2.7.8.2), encoded by EPT1 or CPT1.
- oleoyl-CoA + 1-acyl-sn-glycerol 3-phosphate (16:1) -> CoA + phosphatidate (1-16:1, 2-18:1) in the endoplasmic reticulum membrane. 1-acyl-sn-glycerol-3-phosphate acyltransferase (1-16:1, 2-18:1), ER membrane (EC 2.3.1.23, 2.3.1.51), encoded by SLC1 or ALE1.
- H2O + phosphatidate (1-16:1, 2-18:1) -> 2 H+ + phosphate + diglyceride (1-16:1, 2-18:1) in the endoplasmic reticulum membrane. PA phosphatase (1-16:1, 2-18:1), ER membrane (EC 3.1.3.4), encoded by PAH1. NOTES: model.S(1281,1039) curated (PR #222)
- H+ + diglyceride (1-16:1, 2-18:1) + CTP -> phosphatidate (1-16:1, 2-18:1) + CDP in the endoplasmic reticulum membrane. DAG kinase (1-16:1, 2-18:1), ER membrane (EC 2.7.1.174), encoded by DGK1. NOTES: model.S(1281,1209) curated (PR #222)
- H+ + phosphatidate (1-16:1, 2-18:1) + CTP <-> diphosphate + CDP-diacylglycerol (1-16:1, 2-18:1) in the endoplasmic reticulum membrane. CDP-diacylglycerol synthase (1-16:1, 2-18:1), ER membrane (EC 2.7.7.41), encoded by CDS1.
- CDP-diacylglycerol (1-16:1, 2-18:1) + L-serine -> 2 H+ + CMP + phosphatidyl-L-serine (1-16:1, 2-18:1) in the endoplasmic reticulum membrane. PS synthase (1-16:1, 2-18:1), ER membrane (EC 2.7.8.8), encoded by CHO1. NOTES: model.S(1281,1143) curated (PR #222)
- diglyceride (1-16:1, 2-18:1) + CDP-ethanolamine -> H+ + CMP + phosphatidylethanolamine (1-16:1, 2-18:1) in the endoplasmic reticulum membrane. ethanolaminephosphotransferase (1-16:1, 2-18:1), ER membrane (EC 2.7.8.1, 2.7.8.2), encoded by EPT1.
- S-adenosyl-L-methionine + phosphatidylethanolamine (1-16:1, 2-18:1) -> H+ + S-adenosyl-L-homocysteine + phosphatidyl-N-methylethanolamine (1-16:1, 2-18:1) in the endoplasmic reticulum membrane. PE methyltransferase (1-16:1, 2-18:1), ER membrane (EC 2.1.1.17, 2.1.1.71), encoded by CHO2 or OPI3.
- S-adenosyl-L-methionine + phosphatidyl-N-methylethanolamine (1-16:1, 2-18:1) -> H+ + S-adenosyl-L-homocysteine + phosphatidyl-N,N-dimethylethanolamine (1-16:1, 2-18:1) in the endoplasmic reticulum membrane. phosphatidyl-N-methylethanolamine methyltransferase (1-16:1, 2-18:1), ER membrane (EC 2.1.1.17, 2.1.1.71), encoded by OPI3.
- S-adenosyl-L-methionine + phosphatidyl-N,N-dimethylethanolamine (1-16:1, 2-18:1) -> H+ + S-adenosyl-L-homocysteine + phosphatidylcholine (1-16:1, 2-18:1) in the endoplasmic reticulum membrane. phosphatidyl-N,N-dimethylethanolamine methyltransferase (1-16:1, 2-18:1), ER membrane (EC 2.1.1.17, 2.1.1.71), encoded by OPI3.
- diglyceride (1-16:1, 2-18:1) + CDP-choline -> H+ + CMP + phosphatidylcholine (1-16:1, 2-18:1) in the endoplasmic reticulum membrane. cholinephosphotransferase (1-16:1, 2-18:1), ER membrane (EC 2.7.8.1, 2.7.8.2), encoded by EPT1 or CPT1.
- 2 H+ + oleoyl-CoA + glycerol 3-phosphate -> CoA + 1-acyl-sn-glycerol 3-phosphate (18:1) in the endoplasmic reticulum membrane. glycerol-3-phosphate acyltransferase (18:1), ER membrane (EC 2.3.1.15, 2.3.1.42), encoded by GPT2. NOTES: model.S(1281,1003) curated (PR #222)
- palmitoleoyl-CoA(4-) + 1-acyl-sn-glycerol 3-phosphate (18:1) -> CoA + phosphatidate (1-18:1, 2-16:1) in the endoplasmic reticulum membrane. 1-acyl-sn-glycerol-3-phosphate acyltransferase (1-18:1, 2-16:1), ER membrane (EC 2.3.1.23, 2.3.1.51), encoded by ALE1.
- H2O + phosphatidate (1-18:1, 2-16:1) -> 2 H+ + phosphate + diglyceride (1-18:1, 2-16:1) in the endoplasmic reticulum membrane. PA phosphatase (1-18:1, 2-16:1), ER membrane (EC 3.1.3.4), encoded by PAH1. NOTES: model.S(1281,1042) curated (PR #222)
- H+ + diglyceride (1-18:1, 2-16:1) + CTP -> phosphatidate (1-18:1, 2-16:1) + CDP in the endoplasmic reticulum membrane. DAG kinase (1-18:1, 2-16:1), ER membrane (EC 2.7.1.174), encoded by DGK1. NOTES: model.S(1281,1207) curated (PR #222)
- H+ + phosphatidate (1-18:1, 2-16:1) + CTP <-> diphosphate + CDP-diacylglycerol (1-18:1, 2-16:1) in the endoplasmic reticulum membrane. CDP-diacylglycerol synthase (1-18:1, 2-16:1), ER membrane (EC 2.7.7.41), encoded by CDS1.
- CDP-diacylglycerol (1-18:1, 2-16:1) + L-serine -> 2 H+ + CMP + phosphatidyl-L-serine (1-18:1, 2-16:1) in the endoplasmic reticulum membrane. PS synthase (1-18:1, 2-16:1), ER membrane (EC 2.7.8.8), encoded by CHO1. NOTES: model.S(1281,1141) curated (PR #222)
- diglyceride (1-18:1, 2-16:1) + CDP-ethanolamine -> H+ + CMP + phosphatidylethanolamine (1-18:1, 2-16:1) in the endoplasmic reticulum membrane. ethanolaminephosphotransferase (1-18:1, 2-16:1), ER membrane (EC 2.7.8.1, 2.7.8.2), encoded by EPT1.
- S-adenosyl-L-methionine + phosphatidylethanolamine (1-18:1, 2-16:1) -> H+ + S-adenosyl-L-homocysteine + phosphatidyl-N-methylethanolamine (1-18:1, 2-16:1) in the endoplasmic reticulum membrane. PE methyltransferase (1-18:1, 2-16:1), ER membrane (EC 2.1.1.17, 2.1.1.71), encoded by CHO2 or OPI3.
- S-adenosyl-L-methionine + phosphatidyl-N-methylethanolamine (1-18:1, 2-16:1) -> H+ + S-adenosyl-L-homocysteine + phosphatidyl-N,N-dimethylethanolamine (1-18:1, 2-16:1) in the endoplasmic reticulum membrane. phosphatidyl-N-methylethanolamine methyltransferase (1-18:1, 2-16:1), ER membrane (EC 2.1.1.17, 2.1.1.71), encoded by OPI3.
- S-adenosyl-L-methionine + phosphatidyl-N,N-dimethylethanolamine (1-18:1, 2-16:1) -> H+ + S-adenosyl-L-homocysteine + phosphatidylcholine (1-18:1, 2-16:1) in the endoplasmic reticulum membrane. phosphatidyl-N,N-dimethylethanolamine methyltransferase (1-18:1, 2-16:1), ER membrane (EC 2.1.1.17, 2.1.1.71), encoded by OPI3.
- diglyceride (1-18:1, 2-16:1) + CDP-choline -> H+ + CMP + phosphatidylcholine (1-18:1, 2-16:1) in the endoplasmic reticulum membrane. cholinephosphotransferase (1-18:1, 2-16:1), ER membrane (EC 2.7.8.1, 2.7.8.2), encoded by EPT1 or CPT1.
- oleoyl-CoA + 1-acyl-sn-glycerol 3-phosphate (18:1) -> CoA + phosphatidate (1-18:1, 2-18:1) in the endoplasmic reticulum membrane. 1-acyl-sn-glycerol-3-phosphate acyltransferase (1-18:1, 2-18:1), ER membrane (EC 2.3.1.23, 2.3.1.51), encoded by SLC1 or ALE1.
- H2O + phosphatidate (1-18:1, 2-18:1) -> 2 H+ + phosphate + diglyceride (1-18:1, 2-18:1) in the endoplasmic reticulum membrane. PA phosphatase (1-18:1, 2-18:1), ER membrane (EC 3.1.3.4), encoded by PAH1. NOTES: model.S(1281,1043) curated (PR #222)
- H+ + diglyceride (1-18:1, 2-18:1) + CTP -> phosphatidate (1-18:1, 2-18:1) + CDP in the endoplasmic reticulum membrane. DAG kinase (1-18:1, 2-18:1), ER membrane (EC 2.7.1.174), encoded by DGK1. NOTES: model.S(1281,1211) curated (PR #222)
- H+ + phosphatidate (1-18:1, 2-18:1) + CTP <-> diphosphate + CDP-diacylglycerol (1-18:1, 2-18:1) in the endoplasmic reticulum membrane. CDP-diacylglycerol synthase (1-18:1, 2-18:1), ER membrane (EC 2.7.7.41), encoded by CDS1.
- CDP-diacylglycerol (1-18:1, 2-18:1) + L-serine -> 2 H+ + CMP + phosphatidyl-L-serine (1-18:1, 2-18:1) in the endoplasmic reticulum membrane. PS synthase (1-18:1, 2-18:1), ER membrane (EC 2.7.8.8), encoded by CHO1. NOTES: model.S(1281,1145) curated (PR #222)
- diglyceride (1-18:1, 2-18:1) + CDP-ethanolamine -> H+ + CMP + phosphatidylethanolamine (1-18:1, 2-18:1) in the endoplasmic reticulum membrane. ethanolaminephosphotransferase (1-18:1, 2-18:1), ER membrane (EC 2.7.8.1, 2.7.8.2), encoded by EPT1.
- S-adenosyl-L-methionine + phosphatidylethanolamine (1-18:1, 2-18:1) -> H+ + S-adenosyl-L-homocysteine + phosphatidyl-N-methylethanolamine (1-18:1, 2-18:1) in the endoplasmic reticulum membrane. PE methyltransferase (1-18:1, 2-18:1), ER membrane (EC 2.1.1.17, 2.1.1.71), encoded by CHO2 or OPI3.
- S-adenosyl-L-methionine + phosphatidyl-N-methylethanolamine (1-18:1, 2-18:1) -> H+ + S-adenosyl-L-homocysteine + phosphatidyl-N,N-dimethylethanolamine (1-18:1, 2-18:1) in the endoplasmic reticulum membrane. phosphatidyl-N-methylethanolamine methyltransferase (1-18:1, 2-18:1), ER membrane (EC 2.1.1.17, 2.1.1.71), encoded by OPI3.
- S-adenosyl-L-methionine + phosphatidyl-N,N-dimethylethanolamine (1-18:1, 2-18:1) -> H+ + S-adenosyl-L-homocysteine + phosphatidylcholine (1-18:1, 2-18:1) in the endoplasmic reticulum membrane. phosphatidyl-N,N-dimethylethanolamine methyltransferase (1-18:1, 2-18:1), ER membrane (EC 2.1.1.17, 2.1.1.71), encoded by OPI3.
- diglyceride (1-18:1, 2-18:1) + CDP-choline -> H+ + CMP + phosphatidylcholine (1-18:1, 2-18:1) in the endoplasmic reticulum membrane. cholinephosphotransferase (1-18:1, 2-18:1), ER membrane (EC 2.7.8.1, 2.7.8.2), encoded by EPT1 or CPT1.
- 2 H+ + palmitoleoyl-CoA(4-) + dihydroxyacetone phosphate -> CoA + acylglycerone phosphate (16:1) in the endoplasmic reticulum membrane. dihydroxyacetone phosphate acyltransferase (16:1), ER membrane (EC 2.3.1.15, 2.3.1.42), encoded by SCT1 or GPT2. NOTES: model.S(1281,1005) curated (PR #222)
- 2 H+ + oleoyl-CoA + dihydroxyacetone phosphate -> CoA + acylglycerone phosphate (18:1) in the endoplasmic reticulum membrane. dihydroxyacetone phosphate acyltransferase (18:1), ER membrane (EC 2.3.1.15, 2.3.1.42), encoded by GPT2. NOTES: model.S(1281,1007) curated (PR #222)
- glycerol 3-phosphate [lipid particle] + 2 H+ [endoplasmic reticulum membrane] + palmitoyl-CoA [lipid particle] -> CoA [lipid particle] + 1-acyl-sn-glycerol 3-phosphate (16:0) [lipid particle]. glycerol-3-phosphate acyltransferase (16:0), lipid particle (EC 2.3.1.15, 2.3.1.42), encoded by GPT2. NOTES: model.S(1281,1008) curated (PR #222)
- oleoyl-CoA + 1-acyl-sn-glycerol 3-phosphate (16:0) -> CoA + phosphatidate (1-16:0, 2-18:1) in the lipid particle. 1-acyl-sn-glycerol-3-phosphate acyltransferase (1-16:0, 2-18:1), lipid particle (EC 2.3.1.51, 3.1.1.3), encoded by SLC1 or TGL4 or TGL5.
- glycerol 3-phosphate [lipid particle] + 2 H+ [endoplasmic reticulum membrane] + palmitoleoyl-CoA(4-) [lipid particle] -> CoA [lipid particle] + 1-acyl-sn-glycerol 3-phosphate (16:1) [lipid particle]. glycerol-3-phosphate acyltransferase (16:1), lipid particle (EC 2.3.1.15, 2.3.1.42), encoded by GPT2. NOTES: model.S(1281,1009) curated (PR #222)